One subsystem of ecoli_k12 (kshitijtandon/fisabio-gapseq-workshop), a genome-scale metabolic model of an organism or community that the file does not name: 6 reactions and 5 genes.

- ATP + 2-keto-3-deoxygluconate → H+ + ADP + 2-Keto-3-deoxy-6-phosphogluconate in the cytosol. ATP:2-dehydro-3-deoxy-D-gluconate 6-phosphotransferase (EC 2.7.1.178, 2.7.1.45), encoded by NP_417983.2. MetaNetX MNXR97216.
- 2-Keto-3-deoxy-6-phosphogluconate ⇌ Pyruvate + Glyceraldehyde3-phosphate in the cytosol. 2-dehydro-3-deoxy-D-gluconate-6-phosphate D-glyceraldehyde-3-phosphate-lyase (EC 4.1.2.55, 4.1.2.14), encoded by NP_416364.1. KEGG R05605; MetaNetX MNXR97897.
- 2-Dehydro-3-deoxy-D-galactonate 6-phosphate ⇌ Pyruvate + Glyceraldehyde3-phosphate in the cytosol. 2-dehydro-3-deoxy-D-galactonate-6-phosphate D-glyceraldehyde-3-phosphate-lyase (pyruvate-forming) (EC 4.1.2.55, 4.1.2.21), encoded by NP_416364.1 or YP_026238.1. KEGG R01064; MetaNetX MNXR97220.
- (2R)-2-hydroxy-4-oxopentanedioate ⇌ Pyruvate + Glyoxalate in the cytosol. D-4-Hydroxy-2-oxoglutarate glyoxylate-lyase (EC 4.1.2.55, 4.1.2.14), encoded by NP_416364.1.
- NAD + 2-keto-3-deoxygluconate ⇌ H+ + NADH + 2,5-Diketo-3-deoxy-D-gluconate in the cytosol. 2-Dehydro-3-deoxy-D-gluconate:NAD+ 5-oxidoreductase (EC 1.1.1.127), encoded by NP_417254.4 or NP_417319.1. MetaNetX MNXR107048.
- ATP + 2-keto-3-deoxygluconate → H+ + ADP + 2-Dehydro-3-deoxy-D-galactonate 6-phosphate in the cytosol. ATP:2-dehydro-3-deoxy-D-gluconate 6-phosphotransferase (EC 2.7.1.178, 2.7.1.45), encoded by NP_417983.2.

Subsystem: 3,6-anhydro-alpha-L-galactopyranose degradation